A KEGG organism pathway
Organism: Haematobacter massiliensis (Prokaryotes > Bacteria > Alphaproteobacteria > Haematobacter) (part 1 of 2)
Derived from the reference map by orthology, which does not show that the pathway is active here.

Reaction sequence 1
(1) Uroporphyrinogen III => Precorrin 2. 2 S-Adenosyl-L-methionine + Uroporphyrinogen III <=> 2 S-Adenosyl-L-homocysteine + Precorrin 2 (R03194, EC 2.1.1.107). Catalysed by uroporphyrin-III C-methyltransferase / precorrin-2 dehydrogenase / sirohydrochlorin ferrochelatase: cobA (HmaOT1_02170), cobA (HmaOT1_19005); uroporphyrin-III C-methyltransferase: cobA (HmaOT1_14705).
(2) Precorrin 2 => Precorrin 3A. S-Adenosyl-L-methionine + Precorrin 2 <=> S-Adenosyl-L-homocysteine + Precorrin 3A + H+ (R03948, EC 2.1.1.130). Catalysed by precorrin-2/cobalt-factor-2 C20-methyltransferase: cobI (HmaOT1_14740).
(3) Precorrin 3A => Precorrin 3B. Precorrin 3A + Oxygen + NADH + H+ <=> Precorrin 3B + NAD+ + H2O (R05217, EC 1.14.13.83). Catalysed by precorrin-3B synthase: HmaOT1_14750.
(4) Precorrin 3B => Precorrin 4. S-Adenosyl-L-methionine + Precorrin 3B <=> S-Adenosyl-L-homocysteine + Precorrin 4 (R05180, EC 2.1.1.131). Catalysed by precorrin-3B C17-methyltransferase / cobalt-factor III methyltransferase: cobJ (HmaOT1_14735).
(5) Precorrin 4 => Precorrin 5. S-Adenosyl-L-methionine + Precorrin 4 <=> S-Adenosyl-L-homocysteine + Precorrin 5 (R05181, EC 2.1.1.133). Catalysed by precorrin-4/cobalt-precorrin-4 C11-methyltransferase: cobM (HmaOT1_14715).
(6) Precorrin 5 => Precorrin 6X. Precorrin 6X + Acetate + S-Adenosyl-L-homocysteine <=> Precorrin 5 + S-Adenosyl-L-methionine + H2O (R05219, EC 2.1.1.152). Catalysed by precorrin-6A synthase: HmaOT1_14700.
(7) Precorrin 6X => Precorrin 6Y. Precorrin 6Y + NADP+ <=> Precorrin 6X + NADPH + H+ (R05150, EC 1.3.1.54). Catalysed by precorrin-6A/cobalt-precorrin-6A reductase: HmaOT1_14730.
(8) Precorrin 6Y => Precorrin 8X. 2 S-Adenosyl-L-methionine + Precorrin 6Y <=> 2 S-Adenosyl-L-homocysteine + Precorrin 8X + CO2 (R05149, EC 2.1.1.132). Catalysed by precorrin-6B C5,15-methyltransferase / cobalt-precorrin-6B C5,C15-methyltransferase: HmaOT1_14725.
(9) Precorrin 8X <=> Hydrogenobyrinate (R05177, EC 5.4.99.61). Catalysed by precorrin-8X/cobalt-precorrin-8 methylmutase: HmaOT1_14745.
(10) Hydrogenobyrinate => Hydrogenobyrinate a,c diamide. Hydrogenobyrinate + 2 L-Glutamine + 2 ATP + 2 H2O <=> Hydrogenobyrinate a,c diamide + 2 Orthophosphate + 2 L-Glutamate + 2 ADP (R05224, EC 6.3.5.9). Catalysed by cobyrinic acid a,c-diamide synthase: HmaOT1_14710.
(11) Hydrogenobyrinate a,c diamide => Cob(II)yrinate a,c diamide. Hydrogenobyrinate a,c diamide + Cobalt ion + ATP + H2O <=> Cob(II)yrinate a,c diamide + Orthophosphate + ADP + H+ (R05227, EC 6.6.1.2). Catalysed by cobaltochelatase CobN: cobN (HmaOT1_14755); cobaltochelatase CobS: cobS (HmaOT1_04370); cobaltochelatase CobT: cobT (HmaOT1_04360).

Reaction sequence 2
(1) Cob(II)yrinate a,c diamide => Adenosyl cobyrinate a,c diamide. 2 ATP + 2 Cob(II)yrinate a,c diamide + [Reduced NADPH---hemoprotein reductase] <=> 2 Triphosphate + 2 Adenosyl cobyrinate a,c diamide + [Oxidized NADPH---hemoprotein reductase] (R12184, EC 2.5.1.17). Catalysed by cob(I)alamin adenosyltransferase: HmaOT1_10910; cob(I)alamin adenosyltransferase: cobO (HmaOT1_14770).
(2) Adenosyl cobyrinate a,c diamide => Adenosyl cobyrinate hexaamide. Adenosyl cobyrinate a,c diamide + 4 L-Glutamine + 4 ATP + 4 H2O <=> Adenosyl cobyrinate hexaamide + 4 L-Glutamate + 4 Orthophosphate + 4 ADP (R05225, EC 6.3.5.10). Catalysed by adenosylcobyric acid synthase: HmaOT1_08390.
(3) Adenosyl cobyrinate hexaamide => Adenosyl cobinamide. ATP + Adenosyl cobyrinate hexaamide + (R)-1-Aminopropan-2-ol <=> ADP + Orthophosphate + Adenosyl cobinamide (R07302, EC 6.3.1.10). Catalysed by cobalamin biosynthesis protein CobC: HmaOT1_11340; adenosylcobinamide-phosphate synthase: HmaOT1_11345.
(4) Adenosyl cobinamide => Adenosyl cobinamide phosphate. Adenosyl cobinamide + ATP <=> Adenosyl cobinamide phosphate + ADP (R05221, EC 2.7.1.156). Catalysed by adenosylcobinamide kinase / adenosylcobinamide-phosphate guanylyltransferase: cobU (HmaOT1_05660). Alternatively: Adenosyl cobinamide + GTP <=> Adenosyl cobinamide phosphate + GDP (R06558, EC 2.7.1.156). Catalysed by adenosylcobinamide kinase / adenosylcobinamide-phosphate guanylyltransferase: cobU.
Alternative to steps 3-4: Adenosyl cobyrinate hexaamide => Adenosyl cobinamide phosphate. Adenosyl cobyrinate hexaamide + D-1-Aminopropan-2-ol O-phosphate + ATP <=> Adenosyl cobinamide phosphate + ADP + Orthophosphate (R06529, EC 6.3.1.10). Catalysed by cobalamin biosynthesis protein CobC: HmaOT1_11340; adenosylcobinamide-phosphate synthase: HmaOT1_11345.
(5) Adenosyl cobinamide phosphate => Adenosine-GDP-cobinamide. Adenosyl cobinamide phosphate + GTP <=> Adenosine-GDP-cobinamide + Diphosphate (R05222, EC 2.7.7.62). Catalysed by adenosylcobinamide kinase / adenosylcobinamide-phosphate guanylyltransferase: cobU.
(6) New starting compound: Dimethylbenzimidazole => N1-(5-Phospho-alpha-D-ribosyl)-5,6-dimethylbenzimidazole. Nicotinate D-ribonucleotide + Dimethylbenzimidazole <=> Nicotinate + N1-(5-Phospho-alpha-D-ribosyl)-5,6-dimethylbenzimidazole + H+ (R04148, EC 2.4.2.21). Catalysed by nicotinate-nucleotide--dimethylbenzimidazole phosphoribosyltransferase: cobT (HmaOT1_09855).
(7) N1-(5-Phospho-alpha-D-ribosyl)-5,6-dimethylbenzimidazole => alpha-Ribazole. N1-(5-Phospho-alpha-D-ribosyl)-5,6-dimethylbenzimidazole + H2O <=> alpha-Ribazole + Orthophosphate (R04594, EC 3.1.3.73). Catalysed by alpha-ribazole phosphatase: HmaOT1_05655.
(8) Adenosine-GDP-cobinamide + alpha-Ribazole => Cobamide coenzyme. Cobamide coenzyme + GMP <=> Adenosine-GDP-cobinamide + alpha-Ribazole (R05223, EC 2.7.8.26). Catalysed by adenosylcobinamide-GDP ribazoletransferase: cobS (HmaOT1_09860).

Reaction sequence 3
(1) UMP <=> UDP. ATP + UMP <=> ADP + UDP (R00158, EC 2.7.4.22). Catalysed by uridylate kinase: HmaOT1_06495.
(2) UDP <=> UTP. ATP + UDP <=> ADP + UTP (R00156, EC 2.7.4.6). Catalysed by nucleoside-diphosphate kinase: HmaOT1_11095.
(3) UTP => CTP. ATP + UTP + Ammonia <=> ADP + Orthophosphate + CTP (R00571, EC 6.3.4.2). Catalysed by CTP synthase: HmaOT1_09485. Alternatively: ATP + UTP + L-Glutamine + H2O <=> ADP + Orthophosphate + CTP + L-Glutamate (R00573, EC 6.3.4.2). Catalysed by CTP synthase: HmaOT1_09485.
(4) CTP <=> CDP. ATP + CDP <=> ADP + CTP (R00570, EC 2.7.4.6). Catalysed by nucleoside-diphosphate kinase: HmaOT1_11095.

Reaction sequence 4
(1) Pantothenate => D-4'-Phosphopantothenate. ATP + Pantothenate <=> ADP + D-4'-Phosphopantothenate (R03018, EC 2.7.1.33). Catalysed by type III pantothenate kinase: HmaOT1_06325.
(2) D-4'-Phosphopantothenate => (R)-4'-Phosphopantothenoyl-L-cysteine. CTP + D-4'-Phosphopantothenate + L-Cysteine <=> CMP + Diphosphate + (R)-4'-Phosphopantothenoyl-L-cysteine (R04231, EC 6.3.2.5). Catalysed by phosphopantothenoylcysteine decarboxylase / phosphopantothenate---cysteine ligase: coaBC (HmaOT1_05675).
(3) (R)-4'-Phosphopantothenoyl-L-cysteine => Pantetheine 4'-phosphate. (R)-4'-Phosphopantothenoyl-L-cysteine <=> Pantetheine 4'-phosphate + CO2 (R03269, EC 4.1.1.36). Catalysed by phosphopantothenoylcysteine decarboxylase / phosphopantothenate---cysteine ligase: coaBC.
(4) Pantetheine 4'-phosphate => Dephospho-CoA. ATP + Pantetheine 4'-phosphate <=> Diphosphate + Dephospho-CoA (R03035, EC 2.7.7.3). Catalysed by pantetheine-phosphate adenylyltransferase: HmaOT1_06875.
(5) Dephospho-CoA => CoA. ATP + Dephospho-CoA <=> ADP + CoA (R00130, EC 2.7.1.24). Catalysed by dephospho-CoA kinase: HmaOT1_13755.

Reaction sequence 5
(1) GTP => (8S)-3',8-Cyclo-7,8-dihydroguanosine 5'-triphosphate. GTP + S-Adenosyl-L-methionine + Reduced acceptor <=> (8S)-3',8-Cyclo-7,8-dihydroguanosine 5'-triphosphate + 5'-Deoxyadenosine + L-Methionine + Acceptor (R09394, EC 4.1.99.22). Catalysed by GTP 3',8-cyclase: moaA (HmaOT1_11260).
(2) (8S)-3',8-Cyclo-7,8-dihydroguanosine 5'-triphosphate => Precursor Z. (8S)-3',8-Cyclo-7,8-dihydroguanosine 5'-triphosphate + H2O <=> Precursor Z + Diphosphate (R11372, EC 4.6.1.17). Catalysed by cyclic pyranopterin monophosphate synthase: moaC (HmaOT1_07535).
(3) Precursor Z => Molybdopterin. Precursor Z + 2 Thiocarboxy-[sulfur-carrier protein] <=> Molybdopterin + 2 Sulfur-carrier protein (R09395, EC 2.8.1.12). Catalysed by molybdopterin synthase catalytic subunit: HmaOT1_03695.
(4) Molybdopterin => Adenylated molybdopterin. ATP + Molybdopterin <=> Diphosphate + Adenylated molybdopterin (R09726, EC 2.7.7.75). Catalysed by molybdopterin adenylyltransferase: moaB (HmaOT1_03760).
(5) Adenylated molybdopterin => Molybdoenzyme molybdenum cofactor. Adenylated molybdopterin + Molybdate <=> Molybdoenzyme molybdenum cofactor + AMP + H2O (R09735, EC 2.10.1.1). Catalysed by molybdopterin molybdotransferase: HmaOT1_07530, HmaOT1_17930.

Reaction sequence 6
(1) IMP => N6-(1,2-Dicarboxyethyl)-AMP. GTP + IMP + L-Aspartate <=> GDP + Orthophosphate + N6-(1,2-Dicarboxyethyl)-AMP (R01135, EC 6.3.4.4). Catalysed by adenylosuccinate synthase: HmaOT1_09475.
(2) N6-(1,2-Dicarboxyethyl)-AMP => AMP. N6-(1,2-Dicarboxyethyl)-AMP <=> Fumarate + AMP (R01083, EC 4.3.2.2). Catalysed by adenylosuccinate lyase: HmaOT1_05435.
(3) AMP => ADP. ATP + AMP <=> 2 ADP (R00127, EC 2.7.4.3). Catalysed by adenylate kinase: HmaOT1_02985, HmaOT1_10675.
(4) ADP => ATP. ATP + NDP <=> ADP + Nucleoside triphosphate (R00331, EC 2.7.4.6). Catalysed by nucleoside-diphosphate kinase: HmaOT1_11095.

Reaction sequence 7
(1) Tetrahydrofolate => 5,10-Methylenetetrahydrofolate. 5,10-Methylenetetrahydrofolate + Glycine + H2O <=> Tetrahydrofolate + L-Serine (R00945, EC 2.1.2.1). Catalysed by glycine hydroxymethyltransferase: HmaOT1_09980.
(2) 5,10-Methylenetetrahydrofolate <=> 5,10-Methenyltetrahydrofolate. 5,10-Methylenetetrahydrofolate + NADP+ <=> 5,10-Methenyltetrahydrofolate + NADPH (R01220, EC 1.5.1.5). Catalysed by methylenetetrahydrofolate dehydrogenase (NADP+) / methenyltetrahydrofolate cyclohydrolase: folD (HmaOT1_13245).
(3) 5,10-Methenyltetrahydrofolate <=> 10-Formyltetrahydrofolate. 5,10-Methenyltetrahydrofolate + H2O <=> 10-Formyltetrahydrofolate + H+ (R01655, EC 3.5.4.9). Catalysed by methylenetetrahydrofolate dehydrogenase (NADP+) / methenyltetrahydrofolate cyclohydrolase: folD.
(4) 10-Formyltetrahydrofolate => Tetrahydrofolate. Tetrahydrofolate + Formate + ATP <=> ADP + Orthophosphate + 10-Formyltetrahydrofolate (R00943, EC 6.3.4.3). Catalysed by formate--tetrahydrofolate ligase: HmaOT1_13255.

Reaction sequence 8
(1) Octanoyl-[acp] => [Lipoyl-carrier protein E2]-N6-octanoyl-L-lysine. Octanoyl-[acp] + Lipoyl-carrier protein E2 <=> [Lipoyl-carrier protein E2]-N6-octanoyl-L-lysine + Acyl-carrier protein (R12427, EC 2.3.1.181). Catalysed by lipoyl(octanoyl) transferase: lipB (HmaOT1_11040).
(2) [Lipoyl-carrier protein E2]-N6-octanoyl-L-lysine => Enzyme N6-(dihydrolipoyl)lysine. [Lipoyl-carrier protein E2]-N6-octanoyl-L-lysine + [Fe-S] cluster scaffold protein carrying a [4Fe-4S]2+ cluster + 2 S-Adenosyl-L-methionine + 2 Reduced [2Fe-2S] ferredoxin + 8 H+ <=> Enzyme N6-(dihydrolipoyl)lysine + [Fe-S] cluster scaffold protein + 2 Hydrogen sulfide + 4 Fe2+ + 2 L-Methionine + 2 5'-Deoxyadenosine + 2 Oxidized [2Fe-2S] ferredoxin (R12423, EC 2.8.1.8). Catalysed by lipoyl synthase: lipA (HmaOT1_07940).
(3) From the substrate of step 1: Octanoyl-[acp] => [Glycine cleavage system H]-N6-octanoyl-L-lysine. Octanoyl-[acp] + Glycine cleavage system H <=> [Glycine cleavage system H]-N6-octanoyl-L-lysine + Acyl-carrier protein (R12428, EC 2.3.1.181). Catalysed by lipoyl(octanoyl) transferase: lipB.
(4) [Glycine cleavage system H]-N6-octanoyl-L-lysine => Dihydrolipoylprotein. [Glycine cleavage system H]-N6-octanoyl-L-lysine + [Fe-S] cluster scaffold protein carrying a [4Fe-4S]2+ cluster + 2 S-Adenosyl-L-methionine + 2 Reduced [2Fe-2S] ferredoxin + 8 H+ <=> Dihydrolipoylprotein + [Fe-S] cluster scaffold protein + 2 Hydrogen sulfide + 4 Fe2+ + 2 L-Methionine + 2 5'-Deoxyadenosine + 2 Oxidized [2Fe-2S] ferredoxin (R12424, EC 2.8.1.8). Catalysed by lipoyl synthase: lipA.

Reaction sequence 9
(1) L-Glutamate => gamma-L-Glutamyl-L-cysteine. ATP + L-Glutamate + L-Cysteine <=> ADP + Orthophosphate + gamma-L-Glutamyl-L-cysteine (R00894, EC 6.3.2.2). Catalysed by glutamate---cysteine ligase: HmaOT1_03730.
(2) gamma-L-Glutamyl-L-cysteine => Glutathione. ATP + gamma-L-Glutamyl-L-cysteine + Glycine <=> ADP + Orthophosphate + Glutathione (R00497, EC 6.3.2.3). Catalysed by glutathione synthase: HmaOT1_08850.

Reaction sequence 10 (genes listed for only part of it)
(1) Uroporphyrinogen III => Precorrin 2. Reaction R03194 (cobA), as in step 1 of reaction sequence 1.
(2) Precorrin 2 => Sirohydrochlorin. Precorrin 2 + NAD+ <=> Sirohydrochlorin + NADH + H+ (R03947, EC 1.3.1.76). Catalysed by uroporphyrin-III C-methyltransferase / precorrin-2 dehydrogenase / sirohydrochlorin ferrochelatase: cobA.
(3) Sirohydrochlorin => Cobalt-sirohydrochlorin. Reaction R05807. No gene is listed for this step.
(4) Cobalt-sirohydrochlorin => Cobalt-factor III. Cobalt-sirohydrochlorin + S-Adenosyl-L-methionine <=> Cobalt-factor III + S-Adenosyl-L-homocysteine (R05808, EC 2.1.1.151). Catalysed by precorrin-2/cobalt-factor-2 C20-methyltransferase: cobI.
(5) Cobalt-factor III => Cobalt-precorrin 4. S-Adenosyl-L-methionine + Cobalt-factor III + Reduced acceptor <=> S-Adenosyl-L-homocysteine + Cobalt-precorrin 4 + Acceptor (R11580, EC 2.1.1.272). Catalysed by precorrin-3B C17-methyltransferase / cobalt-factor III methyltransferase: cobJ.
(6) Cobalt-precorrin 4 => Cobalt-precorrin 5A. Cobalt-precorrin 4 + S-Adenosyl-L-methionine <=> Cobalt-precorrin 5A + S-Adenosyl-L-homocysteine (R05810, EC 2.1.1.271). Catalysed by precorrin-4/cobalt-precorrin-4 C11-methyltransferase: cobM.
(7) Cobalt-precorrin 5A => Cobalt-precorrin 5B. Cobalt-precorrin 5A + H2O <=> Cobalt-precorrin 5B + Acetaldehyde (R07772, EC 3.7.1.12). Catalysed by cobalt-precorrin 5A hydrolase: HmaOT1_14720.
(8) Cobalt-precorrin 5B => Cobalt-precorrin 6. Reaction R07773. No gene is listed for this step.
(9) Cobalt-precorrin 6 => Cobalt-dihydro-precorrin 6. Cobalt-precorrin 6 + NADH + H+ <=> Cobalt-dihydro-precorrin 6 + NAD+ (R05812, EC 1.3.1.106). Catalysed by precorrin-6A/cobalt-precorrin-6A reductase: HmaOT1_14730.
(10) Cobalt-dihydro-precorrin 6 => Cobalt-precorrin 7. Cobalt-dihydro-precorrin 6 + S-Adenosyl-L-methionine <=> Cobalt-precorrin 7 + S-Adenosyl-L-homocysteine + CO2 (R07774, EC 2.1.1.196). Catalysed by precorrin-6B C5,15-methyltransferase / cobalt-precorrin-6B C5,C15-methyltransferase: HmaOT1_14725.
(11) Cobalt-precorrin 7 => Cobalt-precorrin 8. Cobalt-precorrin 7 + S-Adenosyl-L-methionine <=> Cobalt-precorrin 8 + S-Adenosyl-L-homocysteine (R07775, EC 2.1.1.289). Catalysed by precorrin-6B C5,15-methyltransferase / cobalt-precorrin-6B C5,C15-methyltransferase: HmaOT1_14725.
(12) Cobalt-precorrin 8 <=> Cobyrinate (R05814, EC 5.4.99.60). Catalysed by precorrin-8X/cobalt-precorrin-8 methylmutase: HmaOT1_14745.
(13) Cobyrinate => Cob(II)yrinate a,c diamide. Cobyrinate + 2 L-Glutamine + 2 ATP + 2 H2O <=> Cob(II)yrinate a,c diamide + 2 L-Glutamate + 2 ADP + 2 Orthophosphate (R05815, EC 6.3.5.11). Catalysed by cobyrinic acid a,c-diamide synthase: HmaOT1_14710.

Reaction sequence 11 (genes listed for only part of it)
(1) L-Glutamate => L-Glutamyl-tRNA(Glu). tRNA(Glu) + L-Glutamate + ATP <=> L-Glutamyl-tRNA(Glu) + Diphosphate + AMP (R05578, EC 6.1.1.17). Catalysed by glutamyl-tRNA synthetase: HmaOT1_06020, HmaOT1_11320.
(2) L-Glutamyl-tRNA(Glu) => (S)-4-Amino-5-oxopentanoate. Reaction R04109. No gene is listed for this step.
(3) (S)-4-Amino-5-oxopentanoate => 5-Aminolevulinate. 5-Aminolevulinate <=> (S)-4-Amino-5-oxopentanoate (R02272, EC 5.4.3.8). Catalysed by glutamate-1-semialdehyde 2,1-aminomutase: HmaOT1_02185.
(4) 5-Aminolevulinate => Porphobilinogen. 2 5-Aminolevulinate <=> Porphobilinogen + 2 H2O (R00036, EC 4.2.1.24). Catalysed by porphobilinogen synthase: hemB (HmaOT1_04090).
(5) Porphobilinogen => Hydroxymethylbilane. 4 Porphobilinogen + H2O <=> Hydroxymethylbilane + 4 Ammonia (R00084, EC 2.5.1.61). Catalysed by hydroxymethylbilane synthase: HmaOT1_16805.
(6) Hydroxymethylbilane => Uroporphyrinogen III. Hydroxymethylbilane <=> Uroporphyrinogen III + H2O (R03165, EC 4.2.1.75). Catalysed by uroporphyrinogen-III synthase: HmaOT1_12715.
(7) Uroporphyrinogen III => Coproporphyrinogen III. Uroporphyrinogen III <=> Coproporphyrinogen III + 4 CO2 (R03197, EC 4.1.1.37). Catalysed by uroporphyrinogen decarboxylase: HmaOT1_02860.
(8) Coproporphyrinogen III => Protoporphyrinogen IX. Coproporphyrinogen III + Oxygen <=> Protoporphyrinogen IX + 2 CO2 + 2 H2O (R03220, EC 1.3.3.3). Catalysed by coproporphyrinogen III oxidase: HmaOT1_01915.
(9) Protoporphyrinogen IX => Protoporphyrin. Protoporphyrinogen IX + 3 Acceptor <=> Protoporphyrin + 3 Reduced acceptor (R12605, EC 1.3.99.-). Catalysed by protoporphyrinogen IX oxidase: HmaOT1_12455, hemJ (HmaOT1_13770).
(10) Protoporphyrin => Heme. Protoporphyrin + Fe2+ <=> Heme + 2 H+ (R00310, EC 4.98.1.1). Catalysed by protoporphyrin/coproporphyrin ferrochelatase: HmaOT1_03115.

Reaction sequence 12 (genes listed for only part of it)
(1) Malonyl-[acyl-carrier protein] => Malonyl-[acp] methyl ester. Reaction R09543. No gene is listed for this step.
(2) Malonyl-[acp] methyl ester => 3-Ketoglutaryl-[acp] methyl ester. Malonyl-[acp] methyl ester + Malonyl-[acyl-carrier protein] <=> 3-Ketoglutaryl-[acp] methyl ester + CO2 + Acyl-carrier protein (R10115, EC 2.3.1.179, 2.3.1.41). Catalysed by 3-oxoacyl-[acyl-carrier-protein] synthase I: HmaOT1_04890; 3-oxoacyl-[acyl-carrier-protein] synthase II: fabF (HmaOT1_09965).
(3) 3-Ketoglutaryl-[acp] methyl ester => 3-Hydroxyglutaryl-[acp] methyl ester. 3-Ketoglutaryl-[acp] methyl ester + NADPH + H+ <=> 3-Hydroxyglutaryl-[acp] methyl ester + NADP+ (R10116, EC 1.1.1.100). Catalysed by 3-oxoacyl-[acyl-carrier protein] reductase: HmaOT1_00055, HmaOT1_09930, fabG (HmaOT1_11550).
(4) 3-Hydroxyglutaryl-[acp] methyl ester => Enoylglutaryl-[acp] methyl ester. 3-Hydroxyglutaryl-[acp] methyl ester <=> Enoylglutaryl-[acp] methyl ester + H2O (R10117, EC 4.2.1.59). Catalysed by 3-hydroxyacyl-[acyl-carrier-protein] dehydratase: fabZ (HmaOT1_06535).
(5) Enoylglutaryl-[acp] methyl ester => Glutaryl-[acp] methyl ester. Enoylglutaryl-[acp] methyl ester + NADPH + H+ <=> Glutaryl-[acp] methyl ester + NADP+ (R10118, EC 1.3.1.10). Catalysed by enoyl-[acyl-carrier protein] reductase I: fabI (HmaOT1_01100), HmaOT1_04885, fabI (HmaOT1_05745).
(6) Glutaryl-[acp] methyl ester => 3-Ketopimeloyl-[acp] methyl ester. Glutaryl-[acp] methyl ester + Malonyl-[acyl-carrier protein] <=> 3-Ketopimeloyl-[acp] methyl ester + CO2 + Acyl-carrier protein (R10119, EC 2.3.1.179, 2.3.1.41). Catalysed by 3-oxoacyl-[acyl-carrier-protein] synthase I: HmaOT1_04890; 3-oxoacyl-[acyl-carrier-protein] synthase II: fabF.
(7) 3-Ketopimeloyl-[acp] methyl ester => 3-Hydroxypimeloyl-[acp] methyl ester. 3-Ketopimeloyl-[acp] methyl ester + NADPH + H+ <=> 3-Hydroxypimeloyl-[acp] methyl ester + NADP+ (R10120, EC 1.1.1.100). Catalysed by 3-oxoacyl-[acyl-carrier protein] reductase: HmaOT1_00055, HmaOT1_09930, fabG.

This pathway is Biosynthesis of cofactors - Haematobacter massiliensis.
KEGG pathway hml01240
Class: Pathway map
